One subsystem of EMBL GEMs Enterococcus hirae ATCC 9790, a genome-scale metabolic model of Enterococcus hirae ATCC 9790: 9 reactions and 3 genes.
The model file names no subsystems; reactions are grouped by the subsystem or pathway that their identifiers have in BiGG, VMH, KEGG or MetaCyc, so a group may be only a fragment of its pathway.

1. Murein L,D-endopeptidase (murein5px3p) (periplasm)
   H2O + Two disacharide linked murein units, pentapeptide corsslinked tripeptide (A2pm->A2pm) (middle of chain) => Two linked disacharide pentapeptide and tripeptide murein units (uncrosslinked, middle of chain)  (periplasm)
   Genes: sppA [WP_010718964_1] or yfmH [WP_010737267_1]

2. Murein lytic transglycosylase (murein4p3p) (periplasm)
   Two linked disacharide tetrapeptide and tripeptide murein units (uncrosslinked, middle of chain) => N-Acetyl-D-glucosamine(anhydrous)N-Acetylmuramyl-tripeptide + N-Acetyl-D-glucosamine(anhydrous)N-Acetylmuramyl-tetrapeptide  (periplasm)

3. GlcNAc-anhMurNAc tripeptide transport in via proton symport (periplasm)
   N-Acetyl-D-glucosamine(anhydrous)N-Acetylmuramyl-tripeptide [periplasm] + H+ [periplasm] => N-Acetyl-D-glucosamine(anhydrous)N-Acetylmuramyl-tripeptide [cytosol] + H+ [cytosol]

4. N-Acetyl-D-glucosamine(anhydrous)N-Acetylmuramyl-tripeptide amidase
   N-Acetyl-D-glucosamine(anhydrous)N-Acetylmuramyl-tripeptide + H2O => L-alanine-D-glutamate-meso-2,6-diaminoheptanedioate + N-Acetyl-D-glucosamine(anhydrous)N-Acetylmuramic acid  (cytosol)

5. UDP-N-acetylmuramate:L-alanyl-gamma-D-glutamyl-meso-diaminopimelate ligase
   L-alanine-D-glutamate-meso-2,6-diaminoheptanedioate + ATP + UDP-N-acetylmuramate => ADP + H+ + Phosphate + UDP-N-acetylmuramoyl-L-alanyl-D-gamma-glutamyl-meso-2,6-diaminopimelate  (cytosol)

6. N-Acetyl-D-glucosamine(anhydrous)N-Acetylmuramyl beta -1,4-N-acetylglucosaminidase
   N-Acetyl-D-glucosamine(anhydrous)N-Acetylmuramic acid + H2O => N-Acetyl-D-glucosamine + 1,6-anhydrous-N-Acetylmuramate  (cytosol)

7. N-acetylglucosamine kinase, EC 2.7.1.59
   N-Acetyl-D-glucosamine + ATP => N-Acetyl-D-glucosamine 6-phosphate + ADP + H+  (cytosol)
   Genes: WP_010737663.1

8. 1,6-anhydrous-N-Acetylmuramate kinase
   1,6-anhydrous-N-Acetylmuramate + ATP + H2O => N-acetylmuramate 6-phosphate + ADP + H+  (cytosol)

9. N-Acetyl-D-glucosamine(anhydrous)N-Acetylmuramyl-tetrapeptide amidase (periplasm)
   N-Acetyl-D-glucosamine(anhydrous)N-Acetylmuramyl-tetrapeptide + H2O => L-alanine-D-glutamate-meso-2,6-diaminoheptanedioate-D-alanine + N-Acetyl-D-glucosamine(anhydrous)N-Acetylmuramic acid  (periplasm)

Subsystem: Murein Recycling